Transport, Outer Membrane in Lactobacillus paracasei subsp paracasei JCM 8130
Subsystem of EMBL GEMs Lactobacillus paracasei subsp paracasei JCM 8130, a genome-scale metabolic model of Lactobacillus paracasei subsp paracasei JCM 8130. It holds 6 reactions and 1 gene.
The model file names no subsystems; reactions are grouped by the subsystem or pathway that their identifiers have in BiGG, VMH, KEGG or MetaCyc, so a group may be only a fragment of its pathway.

1. 3,4DHBZt2
   3,4-Dihydroxybenzoate [extracellular space] ⇌ 3,4-Dihydroxybenzoate [periplasm]

2. 3OXOADPt LPAREN ex RPAREN
   3-Oxoadipate [extracellular space] ⇌ 3-Oxoadipate [periplasm]

3. Adenosine transport via diffusion (extracellular to periplasm)
   Adenosine [extracellular space] ⇌ Adenosine [periplasm]

4. Fe-enterobactin transport via ton system (extracellular)
   Fe-enterobactin [extracellular space] + H+ [periplasm] → H+ [cytosol] + Fe-enterobactin [periplasm]

5. 4-hydroxyphenylacetate transport via diffusion (extracellular to periplasm)
   4-Hydroxyphenylacetate [extracellular space] ⇌ 4-Hydroxyphenylacetate [periplasm]
   Genes: WP_003588680.1

6. Uridine transport via diffusion (extracellular to periplasm)
   Uridine [extracellular space] ⇌ Uridine [periplasm]